Thiamine metabolism in Fusobacterium vincentii ChDC F8
Subsystem of 1307427.5 (emmamglass/PATHGENN), a genome-scale metabolic model of Fusobacterium vincentii ChDC F8. It holds 7 reactions and 8 genes.
The model file names no subsystems; reactions are grouped by the subsystem or pathway that their identifiers have in BiGG, VMH, KEGG or MetaCyc, so a group may be only a fragment of its pathway.
Identifiers like fnt:HMPREF0405_00253 are KEGG genes, often of other species, which seem to stand in for this genome's matching genes.

reaction | equation | compartment | EC | gene rule | PMID
rxn27845_c: 1-Deoxy-D-Xylulose-5-Phosphate Synthase | Pyruvate + H+ + Glyceraldehyde3-phosphate -> CO2 + 1-deoxy-D-xylulose5-phosphate | cytosol | 2.2.1.7 | fnt:HMPREF0405_00253 or fnc:HMPREF0946_00665 | -
rxn28046_c: Hydroxymethylpyrimidine Kinase (Phosphorylating) | Toxopyrimidine + ATP <-> ADP + H+ + 4-Amino-5-phosphomethyl-2-methylpyrimidine | cytosol | 2.7.1.49 | fnc:HMPREF0946_01341 | -
rxn28109_c: Hydroxymethylpyrimidine Phosphokinase | 4-Amino-5-phosphomethyl-2-methylpyrimidine + ATP <-> ADP + 4-Amino-2-methyl-5-diphosphomethylpyrimidine | cytosol | 2.7.4.7 | fnc:HMPREF0946_01341 | -
rxn29006_c: Tmp-Ppase | 4-Methyl-5--2-phosphoethyl-thiazole + 4-Amino-2-methyl-5-diphosphomethylpyrimidine + H+ <-> Thiamine phosphate + PPi | cytosol | 2.5.1.3 | fus:HMPREF0409_01856 or fnt:HMPREF0405_00061 | -
rxn33098_c: Rxnqt-4191.D | H2O + Thiamine phosphate -> Phosphate + H+ + Thiamin | cytosol | 3.1.3.-, 3.1.3.100, 3.1.3.2 | psuu:Psuf_007680 or fus:HMPREF0409_00458 | -
rxn32226_c: Thiamine Pyrophosphokinase | Thiamin + ATP <-> AMP + TPP + H+ | cytosol | 2.7.6.2 | fnt:HMPREF0405_00882 | -
rxn31790_c: Thiamin Diphosphate Phosphohydrolase | H2O + TPP <-> Phosphate + H+ + Thiamine phosphate | cytosol | 3.6.1.15 | psuu:Psuf_007680 or fus:HMPREF0409_00458 | -

Genes: fnt:HMPREF0405_00882, fnt:HMPREF0405_00253, fnc:HMPREF0946_00665, fus:HMPREF0409_01856, fnt:HMPREF0405_00061, psuu:Psuf_007680, fus:HMPREF0409_00458, fnc:HMPREF0946_01341